One subsystem of Cutibacterium_acnes_KPA171202_SEED_model (Waschina/gapseqEval), a genome-scale metabolic model of Cutibacterium acnes KPA171202: 58 reactions and 33 genes.
The model file names no subsystems; reactions are grouped by the subsystem or pathway that their identifiers have in BiGG, VMH, KEGG or MetaCyc, so a group may be only a fragment of its pathway.

1. guanosine 3 5 bisdiphosphate 3 diphosphohydrolase, EC 3.1.7.2
   H2O + Guanosine 3',5'-bis(diphosphate) → PPi + GDP  (cytosol_0)
   Genes: fig|267747.46.peg.1271

2. ATP:AMP phosphotransferase, EC 2.7.4.3
   ATP + AMP + H+ ⇌ 2 ADP  (cytosol_0)
   Genes: fig|267747.46.peg.1992

3. 2'-Deoxyguanosine 5'-monophosphate phosphohydrolase, EC 3.1.3.5
   H2O + dGMP → Phosphate + Deoxyguanosine  (cytosol_0)
   Genes: fig|267747.46.peg.2259

4. Deoxyguanosine:orthophosphate ribosyltransferase, EC 2.4.2.1, 2.4.2.4
   Phosphate + Deoxyguanosine ⇌ Guanine + deoxyribose-1-phosphate  (cytosol_0)
   Genes: fig|267747.46.peg.1876

5. guanosine phosphate alpha D ribosyltransferase, EC 2.4.2.1, 2.4.2.15
   Phosphate + Guanosine ⇌ Guanine + Ribose 1-phosphate  (cytosol_0)
   Genes: fig|267747.46.peg.1876

6. GMP diphosphate 5 phospho alpha D ribosyltransferase, EC 2.4.2.22, 2.4.2.7, 2.4.2.8
   PRPP + Guanine → PPi + H+ + GMP  (cytosol_0)
   Genes: fig|267747.46.peg.288 or fig|267747.46.peg.685

7. Guanosine 5'-monophosphate phosphohydrolase, EC 3.1.3.5
   H2O + GMP → Phosphate + Guanosine  (cytosol_0)
   Genes: fig|267747.46.peg.2259

8. Guanosine ribohydrolase, EC 3.2.2.1, 3.2.2.8
   H2O + Guanosine ⇌ D-Ribose + Guanine  (cytosol_0)
   Genes: fig|267747.46.peg.2237

9. Adenosine ribohydrolase, EC 3.2.2.1, 3.2.2.7, 3.2.2.8
   H2O + Adenosine ⇌ D-Ribose + Adenine  (cytosol_0)
   Genes: fig|267747.46.peg.2237

10. Xanthosine ribohydrolase, EC 3.2.2.1, 3.2.2.8
   H2O + Xanthosine ⇌ D-Ribose + XAN  (cytosol_0)
   Genes: fig|267747.46.peg.2237

11. Inosine ribohydrolase, EC 3.2.2.1, 3.2.2.2, 3.2.2.8
   H2O + Inosine ⇌ D-Ribose + HYXN  (cytosol_0)
   Genes: fig|267747.46.peg.2237

12. IMP diphosphate phospho D ribosyltransferase, EC 2.4.2.8
   PRPP + HYXN → PPi + H+ + IMP  (cytosol_0)
   Genes: fig|267747.46.peg.288

13. IMP:L-aspartate ligase (GDP-forming), EC 6.3.4.4
   GTP + L-Aspartate + IMP → Phosphate + GDP + 2 H+ + Adenylosuccinate  (cytosol_0)
   Genes: fig|267747.46.peg.2153

14. N6 1 2 dicarboxyethylAMP AMP lyase fumarate forming, EC 4.3.2.2
   Adenylosuccinate ⇌ AMP + Fumarate  (cytosol_0)
   Genes: fig|267747.46.peg.2151 or fig|267747.46.peg.2151

15. 1 5 Phosphoribosyl 5 amino 4 N succinocarboxamide imidazole AMP lyase, EC 4.3.2.2
   SAICAR ⇌ H+ + Fumarate + AICAR  (cytosol_0)
   Genes: fig|267747.46.peg.2151 or fig|267747.46.peg.2151

16. 10 Formyltetrahydrofolate 5 phosphoribosyl 5 amino 4 imidazolecarboxamide formyltransferase, EC 2.1.2.3
   10-Formyltetrahydrofolate + AICAR ⇌ Tetrahydrofolate + FAICAR  (cytosol_0)
   Genes: fig|267747.46.peg.1902 and fig|267747.46.peg.1902

17. 10 Formyltetrahydrofolate 5 phosphoribosylglycinamide formyltransferase, EC 2.1.2.2
   10-Formyltetrahydrofolate + GAR ⇌ H+ + Tetrahydrofolate + N-Formyl-GAR  (cytosol_0)
   Genes: fig|267747.46.peg.1903 or fig|267747.46.peg.1903

18. 5 Phosphoribosylformylglycinamide L glutamine amido ligase ADP forming, EC 6.3.5.3
   H2O + ATP + L-Glutamine + N-Formyl-GAR → ADP + Phosphate + L-Glutamate + H+ + 5'-Phosphoribosylformylglycinamidine  (cytosol_0)
   Genes: fig|267747.46.peg.2133 and fig|267747.46.peg.2147 and fig|267747.46.peg.2146

19. 2 Formamido N1 5 phosphoribosylacetamidine cyclo ligase ADP forming, EC 6.3.3.1
   ATP + 5'-Phosphoribosylformylglycinamidine ⇌ ADP + Phosphate + H+ + AIR  (cytosol_0)
   Genes: fig|267747.46.peg.2125 or fig|267747.46.peg.2125

20. IMP 1,2-hydrolase (decyclizing), EC 2.1.2.3, 3.5.4.10
   H2O + IMP ⇌ FAICAR  (cytosol_0)
   Genes: fig|267747.46.peg.1902 and fig|267747.46.peg.1902

21. Inosine 5'-monophosphate phosphohydrolase, EC 3.1.3.5, 3.1.3.99
   H2O + IMP → Phosphate + Inosine  (cytosol_0)
   Genes: fig|267747.46.peg.2259

22. inosine phosphate alpha D ribosyltransferase, EC 2.4.2.1, 2.4.2.15
   Phosphate + Inosine ⇌ HYXN + Ribose 1-phosphate  (cytosol_0)
   Genes: fig|267747.46.peg.1876

23. Deoxyinosine:orthophosphate ribosyltransferase, EC 2.4.2.1, 2.4.2.4
   Phosphate + Deoxyinosine ⇌ HYXN + deoxyribose-1-phosphate  (cytosol_0)
   Genes: fig|267747.46.peg.1876

24. Deoxyadenosine:orthophosphate ribosyltransferase, EC 2.4.2.1
   Phosphate + Deoxyadenosine ⇌ Adenine + deoxyribose-1-phosphate  (cytosol_0)
   Genes: fig|267747.46.peg.1876

25. AMP diphosphate phospho D ribosyltransferase, EC 2.4.2.7, 2.4.2.8
   PRPP + Adenine → PPi + AMP + H+  (cytosol_0)
   Genes: fig|267747.46.peg.1269

26. Adenosine phosphate alpha D ribosyltransferase, EC 2.4.2.1
   Phosphate + Adenosine ⇌ Adenine + Ribose 1-phosphate  (cytosol_0)
   Genes: fig|267747.46.peg.1876

27. urate 3 ribonucleoside phosphate D ribosyltransferase, EC 2.4.2.16
   Phosphate + Urate-3-ribonucleoside ⇌ Urate + Ribose 1-phosphate  (cytosol_0)
   Genes: fig|267747.46.peg.1496

28. Xanthosine:orthophosphate ribosyltransferase, EC 2.4.2.-, 2.4.2.1
   Phosphate + Xanthosine ⇌ XAN + Ribose 1-phosphate  (cytosol_0)
   Genes: fig|267747.46.peg.1876

29. XMP:pyrophosphate phosphoribosyltransferase, EC 2.4.2.22, 2.4.2.8
   PRPP + XAN → PPi + H+ + XMP  (cytosol_0)
   Genes: fig|267747.46.peg.288 or fig|267747.46.peg.685

30. Xanthosine 5'-phosphate phosphohydrolase, EC 3.1.3.5
   H2O + XMP → Phosphate + Xanthosine  (cytosol_0)
   Genes: fig|267747.46.peg.2259

31. IMP:NAD+ oxidoreductase, EC 1.1.1.205
   H2O + NAD + IMP ⇌ NADH + H+ + XMP  (cytosol_0)
   Genes: fig|267747.46.peg.781 or fig|267747.46.peg.1924

32. Guanine aminohydrolase, EC 3.5.4.3
   H2O + H+ + Guanine → NH3 + XAN  (cytosol_0)
   Genes: fig|267747.46.peg.2451

33. ATP GMP phosphotransferase, EC 2.7.4.8
   ATP + H+ + GMP ⇌ ADP + GDP  (cytosol_0)
   Genes: fig|267747.46.peg.1296 or fig|267747.46.peg.1296

34. 2 Deoxyguanosine 5 triphosphate oxydized thioredoxin 2 oxidoreductase, EC 1.17.4.2
   GTP + trdrd → H2O + dGTP + trdox  (cytosol_0)
   Genes: fig|267747.46.peg.2304

35. ATP dGDP phosphotransferase, EC 2.7.4.6
   ATP + dGDP ⇌ ADP + dGTP  (cytosol_0)
   Genes: fig|267747.46.peg.901

36. 5 phosphoribosylamine diphosphate phospho alpha D ribosyltransferase glutamate amidating, EC 2.4.2.14
   H2O + L-Glutamine + PRPP → PPi + L-Glutamate + H+ + 5-Phosphoribosylamine  (cytosol_0)
   Genes: fig|267747.46.peg.2126

37. 5-Phospho-D-ribosylamine:glycine ligase (ADP-forming), EC 6.3.4.13
   ATP + Glycine + 5-Phosphoribosylamine → ADP + Phosphate + H+ + GAR  (cytosol_0)
   Genes: fig|267747.46.peg.2152

38. ATP GDP phosphotransferase, EC 2.7.4.6
   ATP + GDP ⇌ ADP + GTP  (cytosol_0)
   Genes: fig|267747.46.peg.901

39. Adenosine 5'-monophosphate phosphohydrolase, EC 3.1.3.5
   H2O + AMP → Phosphate + Adenosine  (cytosol_0)
   Genes: fig|267747.46.peg.2259

40. ATP:adenosine 5'-phosphotransferase, EC 2.7.1.20, 2.7.1.74
   ATP + Adenosine ⇌ ADP + AMP + H+  (cytosol_0)
   Genes: fig|267747.46.peg.209 or fig|267747.46.peg.859

41. Adenosine aminohydrolase, EC 3.5.4.4
   H2O + H+ + Adenosine → NH3 + Inosine  (cytosol_0)
   Genes: fig|267747.46.peg.2451

42. ATP:(d)GMP phosphotransferase, EC 2.7.4.12, 2.7.4.8
   ATP + H+ + dGMP ⇌ ADP + dGDP  (cytosol_0)
   Genes: fig|267747.46.peg.1296 or fig|267747.46.peg.1296

43. 1 5 Phosphoribosyl 5 amino 4 carboxyimidazole L aspartate ligase ADP forming, EC 6.3.2.6
   ATP + L-Aspartate + 5'-Phosphoribosyl-4-carboxy-5-aminoimidazole → ADP + Phosphate + H+ + SAICAR  (cytosol_0)
   Genes: fig|267747.46.peg.2147 or fig|267747.46.peg.2125

44. ATP IDP phosphotransferase, EC 2.7.4.6
   ATP + IDP ⇌ ADP + ITP  (cytosol_0)
   Genes: fig|267747.46.peg.901

45. ADPribose ribophosphohydrolase, EC 3.6.1.-, 3.6.1.13, 3.6.1.21
   H2O + ADPribose → AMP + 2 H+ + ribose-5-phosphate  (cytosol_0)
   Genes: fig|267747.46.peg.1521

46. 2 Deoxyadenosine 5 diphosphate oxidized thioredoxin 2 oxidoreductase, EC 1.17.4.1
   ADP + trdrd → H2O + dADP + trdox  (cytosol_0)
   Genes: fig|267747.46.peg.2284 or fig|267747.46.peg.2283

47. ATP dAMP phosphotransferase, EC 2.7.4.11, 2.7.4.3
   ATP + H+ + dAMP ⇌ ADP + dADP  (cytosol_0)
   Genes: fig|267747.46.peg.1992

48. ATP dADP phosphotransferase, EC 2.7.4.6
   ATP + dADP ⇌ ADP + dATP  (cytosol_0)
   Genes: fig|267747.46.peg.901

49. ATP GTP 3 diphosphotransferase, EC 2.7.6.5
   ATP + GTP ⇌ AMP + 2 H+ + Guanosine 5'-triphosphate,3'-diphosphate  (cytosol_0)
   Genes: fig|267747.46.peg.1271

50. 2',3'-Cyclic AMP 3'-nucleotidohydrolase, EC 3.1.4.16
   H2O + 2',3'-Cyclic AMP → H+ + 3'-AMP  (cytosol_0)
   Genes: fig|267747.46.peg.2029

51. 2',3'-Cyclic GMP 3'-nucleotidohydrolase, EC 3.1.4.16
   H2O + 2',3'-Cyclic GMP → H+ + Gp  (cytosol_0)
   Genes: fig|267747.46.peg.2029

52. 2'-Deoxyadenosine 5'-monophosphate phosphohydrolase, EC 3.1.3.5
   H2O + dAMP → Phosphate + Deoxyadenosine  (cytosol_0)
   Genes: fig|267747.46.peg.2259

53. Deoxyadenosine aminohydrolase, EC 3.5.4.4
   H2O + H+ + Deoxyadenosine → NH3 + Deoxyinosine  (cytosol_0)
   Genes: fig|267747.46.peg.2451

54. 2 Deoxyguanosine 5 diphosphate oxidized thioredoxin 2 oxidoreductase, EC 1.17.4.1
   GDP + trdrd → H2O + dGDP + trdox  (cytosol_0)
   Genes: fig|267747.46.peg.2284 or fig|267747.46.peg.2283

55. ATP:carbamate phosphotransferase, EC 2.7.2.2
   ATP + CO2 + NH3 ⇌ ADP + 2 H+ + Carbamoylphosphate  (cytosol_0)
   Genes: fig|267747.46.peg.644

56. 5-Hydroxyisourate amidohydrolase, EC 3.5.2.17
   H2O + 5-Hydroxyisourate → H+ + 5-Hydroxy-2-oxo-4-ureido-2,5-dihydro-1H-imidazole-5-carboxylate  (cytosol_0)
   Genes: fig|267747.46.peg.1094

57. rxn04457
   5-Hydroxy-2-oxo-4-ureido-2,5-dihydro-1H-imidazole-5-carboxylate → CO2 + (R)-Allantoin  (cytosol_0)
   Genes: unknown gene

58. 2 Deoxyadenosine 5 triphosphate oxydized thioredoxin 2 oxidoreductase, EC 1.17.4.2
   ATP + trdrd → H2O + dATP + trdox  (cytosol_0)
   Genes: fig|267747.46.peg.2304

Subsystem: Purine metabolism